agita_genomic (mishakula-group/Dechloromonas_agitata_GSM): (aminomethyl)phosphonate degradation
Organism: an organism or community that the file does not name
5 reactions and 2 genes.

reaction | equation | compartment | EC | gene rule | PMID
PPA2: Triphosphate phosphohydrolase | H2O-c0 + Triphosphate-c0 => PPi-c0 + Phosphate-c0 + H+-c0 | cytosol | 3.6.1.1 | NZ_KI912532_1_3298490_3297954 | -
R15BPK: ATP:ribose-1,5-bisphosphate phosphotransferase | ATP-c0 + Ribose 1,5-bisphosphate-c0 <=> H+-c0 + ADP-c0 + PRPP-c0 | cytosol | 2.7.4.23 | NZ_KI912532_1_893795_893274 | -
ADPT: AMP:diphosphate phospho-D-ribosyltransferase | Adenine-c0 + PRPP-c0 => PPi-c0 + H+-c0 + AMP-c0 | cytosol | 2.4.2.8 | - | -
IDPh: diphosphate phosphohydrolase | H2O-c0 + PPi-c0 => 2 Phosphate-c0 + H+-c0 | cytosol | 3.6.1.1 | NZ_KI912532_1_3298490_3297954 | -
GPAR: GMP:diphosphate 5-phospho-alpha-D-ribosyltransferase | PRPP-c0 + Guanine-c0 => PPi-c0 + H+-c0 + GMP-c0 | cytosol | 2.4.2.8 | - | -

Genes: NZ_KI912532_1_3298490_3297954, NZ_KI912532_1_893795_893274